The Consensus Genome-Scale Metabolic Model of Yeast (hongzhonglu/digital_cell_course): Transport [c, lp]
Organism: Saccharomyces cerevisiae S288C
34 reactions.

1. ergosterol transport (r_1759)
   ergosterol [cytoplasm] <-> ergosterol [lipid particle]
   MetaNetX MNXR97950

2. H+ diffusion (r_1827)
   H+ [cytoplasm] <-> H+ [lipid particle]
   MetaNetX MNXR100765

3. coenzyme A: cytoplasm to LP (r_2125)
   CoA [cytoplasm] <-> CoA [lipid particle]
   Evidence: PMID 22672422
   KEGG R00197; MetaNetX MNXR138960
   Note: MetaNetX ID curated (PR #220)

4. hexadecanoate (n-C16:0) transport, cytoplasm-lipid particle (r_3571)
   palmitate [cytoplasm] <-> palmitate [lipid particle]
   MetaNetX MNXR99101

5. hexadecenoate (n-C16:1) transport, cytoplasm-lipid particle (r_3572)
   palmitoleate [cytoplasm] <-> palmitoleate [lipid particle]

6. octadecanoate (n-C18:0) transport, cytoplasm-lipid particle (r_3573)
   stearate [cytoplasm] <-> stearate [lipid particle]
   MetaNetX MNXR99109

7. octadecenoate (n-C18:1) transport, cytoplasm-lipid particle (r_3574)
   oleate [cytoplasm] <-> oleate [lipid particle]
   MetaNetX MNXR99110

8. lauroyl-CoA transport, cytoplasm-lipid particle (r_3575)
   lauroyl-CoA [cytoplasm] <-> lauroyl-CoA [lipid particle]

9. myristoyl-CoA transport, cytoplasm-lipid particle (r_3576)
   myristoyl-CoA [cytoplasm] <-> myristoyl-CoA [lipid particle]

10. palmitoyl-CoA transport, cytoplasm-lipid particle (r_3577)
   palmitoyl-CoA [cytoplasm] <-> palmitoyl-CoA [lipid particle]
   MetaNetX MNXR103046

11. palmitoleoyl-CoA transport, cytoplasm-lipid particle (r_3578)
   palmitoleoyl-CoA(4-) [cytoplasm] <-> palmitoleoyl-CoA(4-) [lipid particle]

12. stearoyl-CoA transport, cytoplasm-lipid particle (r_3579)
   stearoyl-CoA [cytoplasm] <-> stearoyl-CoA [lipid particle]
   MetaNetX MNXR104598

13. oleoyl-CoA transport, cytoplasm-lipid particle (r_3580)
   oleoyl-CoA [cytoplasm] <-> oleoyl-CoA [lipid particle]
   MetaNetX MNXR128426

14. glycerol 3-phosphate transport, cytoplasm-lipid particle (r_3581)
   glycerol 3-phosphate [cytoplasm] <-> glycerol 3-phosphate [lipid particle]
   MetaNetX MNXR100308

15. dihydroxyacetone phosphate transport, cytoplasm-lipid particle (r_3582)
   dihydroxyacetone phosphate [cytoplasm] <-> dihydroxyacetone phosphate [lipid particle]
   MetaNetX MNXR97366

16. NADPH transport, cytoplasm-lipid particle (r_3583)
   NADPH [cytoplasm] <-> NADPH [lipid particle]
   MetaNetX MNXR101894

17. NADP(+) transport, cytoplasm-lipid particle (r_3584)
   NADP(+) [cytoplasm] <-> NADP(+) [lipid particle]
   MetaNetX MNXR101896

18. ATP transport, cytoplasm-lipid particle (r_3585)
   ATP [cytoplasm] <-> ATP [lipid particle]
   MetaNetX MNXR96140

19. AMP transport, cytoplasm-lipid particle (r_3586)
   AMP [cytoplasm] <-> AMP [lipid particle]
   MetaNetX MNXR95830

20. diphosphate transport, cytoplasm-lipid particle (r_3587)
   diphosphate [cytoplasm] <-> diphosphate [lipid particle]
   MetaNetX MNXR103112

21. diglyceride (1-16:0, 2-16:1) transport, cytoplasm-lipid particle (r_3588)
   diglyceride (1-16:0, 2-16:1) [cytoplasm] <-> diglyceride (1-16:0, 2-16:1) [lipid particle]

22. diglyceride (1-16:1, 2-16:1) transport, cytoplasm-lipid particle (r_3589)
   diglyceride (1-16:1, 2-16:1) [cytoplasm] <-> diglyceride (1-16:1, 2-16:1) [lipid particle]

23. diglyceride (1-18:0, 2-16:1) transport, cytoplasm-lipid particle (r_3590)
   diglyceride (1-18:0, 2-16:1) [cytoplasm] <-> diglyceride (1-18:0, 2-16:1) [lipid particle]

24. diglyceride (1-18:1, 2-16:1) transport, cytoplasm-lipid particle (r_3591)
   diglyceride (1-18:1, 2-16:1) [cytoplasm] <-> diglyceride (1-18:1, 2-16:1) [lipid particle]

25. diglyceride (1-16:0, 2-18:1) transport, cytoplasm-lipid particle (r_3592)
   diglyceride (1-16:0, 2-18:1) [cytoplasm] <-> diglyceride (1-16:0, 2-18:1) [lipid particle]

26. diglyceride (1-16:1, 2-18:1) transport, cytoplasm-lipid particle (r_3593)
   diglyceride (1-16:1, 2-18:1) [cytoplasm] <-> diglyceride (1-16:1, 2-18:1) [lipid particle]

27. diglyceride (1-18:0, 2-18:1) transport, cytoplasm-lipid particle (r_3594)
   diglyceride (1-18:0, 2-18:1) [cytoplasm] <-> diglyceride (1-18:0, 2-18:1) [lipid particle]

28. diglyceride (1-18:1, 2-18:1) transport, cytoplasm-lipid particle (r_3595)
   diglyceride (1-18:1, 2-18:1) [cytoplasm] <-> diglyceride (1-18:1, 2-18:1) [lipid particle]

29. H2O transport, cytoplasm-lipid particle (r_3596)
   H2O [cytoplasm] <-> H2O [lipid particle]
   MetaNetX MNXR98641

30. glycerol transport, lipid particle-cytoplasm (r_3597)
   glycerol [lipid particle] <-> glycerol [cytoplasm]
   MetaNetX MNXR100343

31. docosanoyl-CoA transport, lipid particle-cytoplasm (r_3598)
   docosanoyl-CoA [lipid particle] <-> docosanoyl-CoA [cytoplasm]

32. tetracosanoyl-CoA transport, lipid particle-cytoplasm (r_3599)
   tetracosanoyl-CoA [lipid particle] <-> tetracosanoyl-CoA [cytoplasm]
   MetaNetX MNXR137463

33. hexacosanoyl-CoA transport, lipid particle-cytoplasm (r_3600)
   hexacosanoyl-CoA [lipid particle] <-> hexacosanoyl-CoA [cytoplasm]
   MetaNetX MNXR124347

34. farnesyl diphosphate transport (r_4604)
   farnesyl diphosphate [cytoplasm] <-> farnesyl diphosphate [lipid particle]
   MetaNetX MNXR99646
   Note: added after Gapfilling (PR #185); seed:rxn13290; unknown transporter